# Riboflavin metabolism - Neisseria meningitidis WUE 2594 (serogroup A)
KEGG pathway nmw00740
Organism: Neisseria meningitidis WUE 2594 (serogroup A) (Prokaryotes > Bacteria > Betaproteobacteria > Neisseria)
Derived from the reference map by orthology, which does not show that the pathway is active here.
Class: Metabolism > Metabolism of cofactors and vitamins

Riboflavin biosynthesis, plants and bacteria, GTP => riboflavin/FMN/FAD (module M00125, partly present)
1. GTP => 2,5-Diamino-6-(5-phospho-D-ribosylamino)pyrimidin-4(3H)-one. GTP + 4 H2O <=> Formate + 2,5-Diamino-6-(5-phospho-D-ribosylamino)pyrimidin-4(3H)-one + 2 Orthophosphate (R00425, EC 3.5.4.25). Catalysed by GTP cyclohydrolase II: ribA (NMAA_0967); 3,4-dihydroxy 2-butanone 4-phosphate synthase / GTP cyclohydrolase II: ribAB (NMAA_0968).
2. 2,5-Diamino-6-(5-phospho-D-ribosylamino)pyrimidin-4(3H)-one => 5-Amino-6-(5'-phosphoribosylamino)uracil. 2,5-Diamino-6-(5-phospho-D-ribosylamino)pyrimidin-4(3H)-one + H2O <=> 5-Amino-6-(5'-phosphoribosylamino)uracil + Ammonia (R03459, EC 3.5.4.26). Catalysed by diaminohydroxyphosphoribosylaminopyrimidine deaminase / 5-amino-6-(5-phosphoribosylamino)uracil reductase: ribD (NMAA_0326).
3. 5-Amino-6-(5'-phosphoribosylamino)uracil => 5-Amino-6-(5'-phospho-D-ribitylamino)uracil. 5-Amino-6-(5'-phospho-D-ribitylamino)uracil + NADP+ <=> 5-Amino-6-(5'-phosphoribosylamino)uracil + NADPH + H+ (R03458, EC 1.1.1.193). Catalysed by diaminohydroxyphosphoribosylaminopyrimidine deaminase / 5-amino-6-(5-phosphoribosylamino)uracil reductase: ribD.
4. 5-Amino-6-(5'-phospho-D-ribitylamino)uracil => 5-Amino-6-(1-D-ribitylamino)uracil. Reaction R07280. No gene is listed for this step.
5. New starting compound: D-Ribulose 5-phosphate => L-3,4-Dihydroxybutan-2-one 4-phosphate. D-Ribulose 5-phosphate <=> L-3,4-Dihydroxybutan-2-one 4-phosphate + Formate (R07281, EC 4.1.99.12). Catalysed by 3,4-dihydroxy 2-butanone 4-phosphate synthase / GTP cyclohydrolase II: ribAB.
6. 5-Amino-6-(1-D-ribitylamino)uracil + L-3,4-Dihydroxybutan-2-one 4-phosphate => 6,7-Dimethyl-8-(D-ribityl)lumazine. 5-Amino-6-(1-D-ribitylamino)uracil + L-3,4-Dihydroxybutan-2-one 4-phosphate <=> 6,7-Dimethyl-8-(D-ribityl)lumazine + 2 H2O + Orthophosphate (R04457, EC 2.5.1.78). Catalysed by 6,7-dimethyl-8-ribityllumazine synthase: ribH (NMAA_0521).
7. 6,7-Dimethyl-8-(D-ribityl)lumazine => Riboflavin. 2 6,7-Dimethyl-8-(D-ribityl)lumazine <=> Riboflavin + 5-Amino-6-(1-D-ribitylamino)uracil (R00066, EC 2.5.1.9). Catalysed by riboflavin synthase: ribE (NMAA_0960).
8. Riboflavin => FMN. ATP + Riboflavin <=> ADP + FMN (R00549, EC 2.7.1.26). Catalysed by riboflavin kinase / FMN adenylyltransferase: ribF (NMAA_0309).
9. FMN => FAD. ATP + FMN <=> Diphosphate + FAD (R00161, EC 2.7.7.2). Catalysed by riboflavin kinase / FMN adenylyltransferase: ribF.

Further reactions
  FMN => Reduced FMN. Reduced FMN + NAD+ <=> FMN + NADH + H+ (R05705, EC 1.5.1.36). Catalysed by flavin reductase (NADH): NMAA_0302.
  Dimethylallyl phosphate + Reduced FMN => Prenylated FMNH2. Dimethylallyl phosphate + Reduced FMN <=> Prenylated FMNH2 + Orthophosphate (R11225, EC 2.5.1.129). Catalysed by flavin prenyltransferase: NMAA_0212.
  Riboflavin => Reduced riboflavin. Reduced riboflavin + NAD+ <=> Riboflavin + NADH + H+ (R09750, EC 1.5.1.36). Catalysed by flavin reductase (NADH): NMAA_0302.
  FAD => FADH2. FADH2 + NAD+ <=> FAD + NADH + H+ (R09748, EC 1.5.1.36). Catalysed by flavin reductase (NADH): NMAA_0302.
  Dimethylallyl diphosphate => Dimethylallyl phosphate. Dimethylallyl diphosphate + H2O <=> Dimethylallyl phosphate + Orthophosphate (R12896, EC 3.6.1.-). Catalysed by ADP-ribose diphosphatase: nudF (NMAA_0830).
